A KEGG organism pathway
Organism: Enterobacter sp. JJBC (Prokaryotes > Bacteria > Enterobacteria > Enterobacter)
Derived from the reference map by orthology, which does not show that the pathway is active here.
Only part of this genome's gene assignments is listed here.

Reaction sequence 1 (genes listed for only part of it)
(1) L-Glutamate => L-Glutamyl-tRNA(Glu). tRNA(Glu) + L-Glutamate + ATP <=> L-Glutamyl-tRNA(Glu) + Diphosphate + AMP (R05578, EC 6.1.1.17). Catalysed by glutamyl-tRNA synthetase: gltX (RY075_16290).
(2) L-Glutamyl-tRNA(Glu) => (S)-4-Amino-5-oxopentanoate. L-Glutamyl-tRNA(Glu) + NADPH + H+ <=> (S)-4-Amino-5-oxopentanoate + tRNA(Glu) + NADP+ (R04109, EC 1.2.1.70). Catalysed by glutamyl-tRNA reductase: hemA (RY075_13440).
(3) (S)-4-Amino-5-oxopentanoate => 5-Aminolevulinate. Reaction R02272.
(4) 5-Aminolevulinate => Porphobilinogen. 2 5-Aminolevulinate <=> Porphobilinogen + 2 H2O (R00036, EC 4.2.1.24). Catalysed by porphobilinogen synthase: hemB (RY075_05170).
(5) Porphobilinogen => Hydroxymethylbilane. 4 Porphobilinogen + H2O <=> Hydroxymethylbilane + 4 Ammonia (R00084, EC 2.5.1.61). Catalysed by hydroxymethylbilane synthase: hemC (RY075_00975).
(6) Hydroxymethylbilane => Uroporphyrinogen III. Hydroxymethylbilane <=> Uroporphyrinogen III + H2O (R03165, EC 4.2.1.75). Catalysed by uroporphyrinogen-III synthase: hemD (RY075_00970).
(7) Uroporphyrinogen III => Coproporphyrinogen III. Uroporphyrinogen III <=> Coproporphyrinogen III + 4 CO2 (R03197, EC 4.1.1.37). Catalysed by uroporphyrinogen decarboxylase: hemE (RY075_01385).
(8) Coproporphyrinogen III => Protoporphyrinogen IX. Coproporphyrinogen III + Oxygen <=> Protoporphyrinogen IX + 2 CO2 + 2 H2O (R03220, EC 1.3.3.3). Catalysed by coproporphyrinogen III oxidase: hemF (RY075_16425). Alternatively: Coproporphyrinogen III + 2 S-Adenosyl-L-methionine <=> Protoporphyrinogen IX + 2 CO2 + 2 L-Methionine + 2 5'-Deoxyadenosine (R06895, EC 1.3.98.3). Catalysed by oxygen-independent coproporphyrinogen III oxidase: hemN (RY075_22970).
(9) Protoporphyrinogen IX => Protoporphyrin. Protoporphyrinogen IX + 3 Quinone <=> Protoporphyrin + 3 Hydroquinone (R09489, EC 1.3.5.3). Catalysed by menaquinone-dependent protoporphyrinogen oxidase: hemG (RY075_22125).
(10) Protoporphyrin => Heme. Protoporphyrin + Fe2+ <=> Heme + 2 H+ (R00310, EC 4.98.1.1). Catalysed by protoporphyrin/coproporphyrin ferrochelatase: hemH (RY075_05745).

Reaction sequence 2 (genes listed for only part of it)
(1) L-Glutamyl-tRNA(Glu) => (S)-4-Amino-5-oxopentanoate. Reaction R04109 (hemA), as in step 2 of reaction sequence 1.
(2) (S)-4-Amino-5-oxopentanoate => 5-Aminolevulinate. Reaction R02272.
(3) 5-Aminolevulinate => Porphobilinogen. Reaction R00036 (hemB), as in step 4 of reaction sequence 1.
(4) Porphobilinogen => Hydroxymethylbilane. Reaction R00084 (hemC), as in step 5 of reaction sequence 1.
(5) Hydroxymethylbilane => Uroporphyrinogen III. Reaction R03165 (hemD), as in step 6 of reaction sequence 1.
(6) Uroporphyrinogen III => Precorrin 2. 2 S-Adenosyl-L-methionine + Uroporphyrinogen III <=> 2 S-Adenosyl-L-homocysteine + Precorrin 2 (R03194, EC 2.1.1.107). Catalysed by uroporphyrin-III C-methyltransferase / precorrin-2 dehydrogenase / sirohydrochlorin ferrochelatase: cysG (RY075_18175), cysG (RY075_21395); uroporphyrin-III C-methyltransferase: hemX (RY075_00965).
(7) Precorrin 2 => Sirohydrochlorin. Precorrin 2 + NAD+ <=> Sirohydrochlorin + NADH + H+ (R03947, EC 1.3.1.76). Catalysed by uroporphyrin-III C-methyltransferase / precorrin-2 dehydrogenase / sirohydrochlorin ferrochelatase: cysG.
(8) Sirohydrochlorin => Siroheme. Siroheme + 2 H+ <=> Fe2+ + Sirohydrochlorin (R02864, EC 4.99.1.4). Catalysed by uroporphyrin-III C-methyltransferase / precorrin-2 dehydrogenase / sirohydrochlorin ferrochelatase: cysG.

Further reactions
* Cob(II)yrinate a,c diamide => Adenosyl cobyrinate a,c diamide. 2 ATP + 2 Cob(II)yrinate a,c diamide + [Reduced NADPH---hemoprotein reductase] <=> 2 Triphosphate + 2 Adenosyl cobyrinate a,c diamide + [Oxidized NADPH---hemoprotein reductase] (R12184, EC 2.5.1.17). Catalysed by cob(I)alamin adenosyltransferase: cobO (RY075_12920).
* Coproporphyrin III => Fe-coproporphyrin III. Fe-coproporphyrin III + 2 H+ <=> Coproporphyrin III + Fe2+ (R11329, EC 4.99.1.9). Catalysed by protoporphyrin/coproporphyrin ferrochelatase: hemH.
* Cob(I)yrinate a,c diamide => Adenosyl cobyrinate a,c diamide. Cob(I)yrinate a,c diamide + ATP <=> Adenosyl cobyrinate a,c diamide + Triphosphate (R05220, EC 2.5.1.17). Catalysed by cob(I)alamin adenosyltransferase: cobO.
* Uroporphyrinogen I => Coproporphyrinogen I. Uroporphyrinogen I <=> Coproporphyrinogen I + 4 CO2 (R04972, EC 4.1.1.37). Catalysed by uroporphyrinogen decarboxylase: hemE.
* Fe2+ => Fe3+. Oxygen + 4 Fe2+ + 4 H+ <=> 4 Fe3+ + 2 H2O (R00078, EC 1.16.3.1). Catalysed by bacterioferritin: bfr (RY075_21200).
* Heme => Heme O. Heme + H2O + trans,trans-Farnesyl diphosphate <=> Heme O + Diphosphate (R07411, EC 2.5.1.141). Catalysed by heme o synthase: cyoE (RY075_05450).
* Cob(I)alamin => Cobamide coenzyme. ATP + Cob(I)alamin <=> Triphosphate + Cobamide coenzyme (R01492, EC 2.5.1.17). Catalysed by cob(I)alamin adenosyltransferase: cobO.
* Cobinamide => Adenosyl cobinamide. ATP + Cobinamide <=> Triphosphate + Adenosyl cobinamide (R07268, EC 2.5.1.17). Catalysed by cob(I)alamin adenosyltransferase: cobO.

The pathway described above: Porphyrin metabolism - Enterobacter sp. JJBC
KEGG pathway entj00860
Class: Metabolism > Metabolism of cofactors and vitamins

Modules complete in this genome
* Heme biosynthesis, plants and bacteria, glutamate => heme (M00121)
